Path2Models BMID000000142296: Reactions with no subsystem
Organism: Streptococcus suis SS12
15 reactions and 22 genes.

1. succinate:acceptor oxidoreductase, EC 1.3.99.1
   AH2 + fumarate(2-) <=> succinate(2-) + an oxidized electron acceptor  (intracellular)
   Genes: SSU12_2070
   KEGG R00412

2. R02508, EC 2.5.1.48
   H(+) + succinate(2-) + cystathionine <=> L-cysteine zwitterion + O-succinyl-L-homoserinate(1-)  (intracellular)
   Genes: SSU12_1506
   KEGG R02508

3. O3-acetyl-L-serine:thiosulfate 2-amino-2-carboxyethyltransferase (reducing, L-cysteine-forming), EC 2.5.1.47, 2.5.1.49, 4.2.99.8
   H(+) + thioredoxin + trioxidosulfanidosulfate(1-) + O-acetyl-L-serine zwitterion <=> thioredoxin disulfide + acetate + L-cysteine zwitterion + HSO(3)(-)  (intracellular)
   Genes: SSU12_0399 or SSU12_0952
   KEGG R04859

4. citrate oxaloacetate-lyase (forming acetate from the pro-S carboxymethyl group of citrate), EC 4.1.3.6
   citrate <=> acetate + oxaloacetate  (intracellular)
   Genes: SSU12_1107
   KEGG R00362

5. Cystathionine L-homocysteine-lyase (deaminating), EC 4.4.1.8
   H2O + cystathionine <=> homocysteine zwitterion + NH4(+) + pyruvate  (intracellular)
   Genes: SSU12_1505
   KEGG R01285

6. 2-Acetolactate pyruvate-lyase (carboxylating), EC 2.2.1.6
   pyruvate + 2-Hydroxyethyl-ThPP <=> H(+) + 2-acetyllactate + Thiamine diphosphate  (intracellular)
   Genes: SSU12_1822 or SSU12_1823
   KEGG R03050, R04672

7. pyruvate:NAD+ 2-oxidoreductase (CoA-acetylating), EC 1.2.1.-, 1.2.1.51, 1.2.4.1, 1.8.1.4, 2.3.1.12
   CoA + pyruvate + NAD(+) <=> NADH(2-) + CO(2) + acetyl-CoA(4-)  (intracellular)
   Genes: SSU12_0194 or SSU12_0664 or SSU12_1775 or SSU12_1776 or SSU12_1777 or SSU12_1778
   KEGG R00209

8. Acetyl-CoA:carbon-dioxide ligase (ADP-forming), EC 6.4.1.2
   acetyl-CoA(4-) + Carboxybiotin-carboxyl-carrier protein <=> malonyl-CoA(5-) + Holo-[carboxylase]  (intracellular)
   Genes: SSU12_1734 or SSU12_1735 or SSU12_1736 or SSU12_1738
   KEGG R04386

9. biotin-carboxyl-carrier-protein:carbon-dioxide ligase (ADP-forming), EC 6.3.4.14
   ATP + bicarbonate + Holo-[carboxylase] <=> Carboxybiotin-carboxyl-carrier protein + ADP + phosphate  (intracellular)
   Genes: SSU12_1736 or SSU12_1734 or SSU12_1735 or SSU12_1738
   KEGG R04385

10. 2-Oxoglutarate dehydrogenase complex, EC 1.2.1.52, 1.2.4.2, 1.8.1.4, 2.3.1.61
   CoA + 2-oxoglutarate + NAD(+) <=> NADH(2-) + CO(2) + succinyl-CoA(5-)  (intracellular)
   Genes: SSU12_1775
   KEGG R08549

11. 2-oxoglutarate:[dihydrolipoyllysine-residue succinyltransferase]-lipoyllysine 2-oxidoreductase (decarboxylating, acceptor-succinylating), EC 1.2.4.2
   2 H(+) + 2-oxoglutarate + Enzyme N6-(lipoyl)lysine <=> CO(2) + [Dihydrolipoyllysine-residue succinyltransferase] S-succinyldihydrolipoyllysine  (intracellular)
   Genes: SSU12_1775
   KEGG R01700

12. RXN-13158.c, EC 1.1.1.85
   NAD(+) + (2R,3S)-3-isopropylmalate(2-) <=> NADH(2-) + CO(2) + 4-methyl-2-oxopentanoate  (intracellular)
   Genes: SSU12_1884
   KEGG R10052

13. citrate hydroxymutase, EC 4.2.1.3
   isocitrate(3-) <=> citrate  (intracellular)
   Genes: SSU12_1108
   KEGG R01324

14. 3-isopropylmalate dehydratase, EC 4.2.1.33
   (2S)-2-isopropylmalate(2-) <=> (2R,3S)-3-isopropylmalate(2-)  (intracellular)
   Genes: SSU12_1883 or SSU12_1882
   KEGG R10170

15. BIOMASS_REACTION
   glycine + L-tyrosine zwitterion + L-aspartate(1-) + L-lysinium(1+) + L-threonine zwitterion + L-isoleucine zwitterion + L-leucine zwitterion + L-valine zwitterion + L-argininium(1+) + L-asparagine zwitterion + glutamate(1-) + L-glutamine zwitterion + L-proline + L-histidine zwitterion + L-alanine zwitterion + L-serine + L-cysteine zwitterion + L-methionine zwitterion + L-phenylalanine + L-tryptophan zwitterion + AMP + GMP(3-) + CMP + UMP(2-) + dAMP + dGMP(2-) + dCMP(2-) + dTMP + glycogen + ATP => ADP + phosphate + biomass  (biomass)

Genes: SSU12_2070, SSU12_1736, SSU12_1734, SSU12_1735, SSU12_1738, SSU12_0399, SSU12_0952, SSU12_1822, SSU12_1823, SSU12_1506, SSU12_1505, SSU12_1108, SSU12_0194, SSU12_0664, SSU12_1775, SSU12_1776, SSU12_1777, SSU12_1778, SSU12_1107, SSU12_1884, SSU12_1883, SSU12_1882